AGORA 1.03 Lactobacillus paracasei subsp. paracasei ATCC 25302: Valine, leucine, and isoleucine metabolism
Organism: Lactobacillus paracasei subsp. paracasei ATCC 25302
17 reactions and 8 genes.

1. (S)-2-methylbutanoyl-CoA:enzyme N6-(dihydrolipoyl)lysine S-(2-methylbutanoyl)transferase (2MEBCOADH)
   2-methylbutanoyl-CoA(4-) + dihydrolipoamide ⇌ S-(2-Methylbutanoyl)-dihydrolipoamide + CoA  (cytosol)
   Genes: 525337.3.peg.26

2. 3-methylbutanoyl-CoA:enzyme N6-(dihydrolipoyl)lysine (3MEBCOADH)
   dihydrolipoamide + Isovaleryl-CoA ⇌ S-(2-Methylbutanoyl)-dihydrolipoamide + CoA  (cytosol)
   Genes: 525337.3.peg.26

3. LPAMMBT2
   2-Methyl-1-hydroxybutyl-TPP + lipoamide ⇌ S-(2-Methylbutanoyl)-dihydrolipoamide + Thiamine diphosphate  (cytosol)
   Genes: 525337.3.peg.24 and 525337.3.peg.25

4. Branched-chain alpha-keto acid dehydrogenase, E1 component, beta subunit (EC 1.2.4.4) (3MOBDC2)
   3-methyl-2-oxobutanoate + H+ + Thiamine diphosphate → 2-Methyl-1-hydroxypropyl-TPP + CO2  (cytosol)
   Genes: 525337.3.peg.24 and 525337.3.peg.25

5. LPAMMPT
   2-Methyl-1-hydroxypropyl-TPP + lipoamide ⇌ S-(2-Methylpropanoyl)-dihydrolipoamide + Thiamine diphosphate  (cytosol)
   Genes: 525337.3.peg.24 and 525337.3.peg.25

6. 2-methylpropanoyl-coa[c]:enzyme N6-(dihydrolipoyl)lysine (DHLCOALT)
   dihydrolipoamide + isobutyryl-CoA(4-) ⇌ S-(2-Methylpropanoyl)-dihydrolipoamide + CoA  (cytosol)
   Genes: 525337.3.peg.26

7. 3 methyl 2 oxopentanoate decarboxylase (3MOPDC2)
   3-methyl-2-oxopentanoate + H+ + Thiamine diphosphate → 2-Methyl-1-hydroxybutyl-TPP + CO2  (cytosol)
   Genes: 525337.3.peg.24 and 525337.3.peg.25

8. 4-methyl-2-oxopentanoate decarboxylase (4MOPDC2)
   4-methyl-2-oxopentanoate + H+ + Thiamine diphosphate → 3-Methyl-1-hydroxybutyl-TPP + CO2  (cytosol)
   Genes: 525337.3.peg.24 and 525337.3.peg.25

9. LPAMMBT
   3-Methyl-1-hydroxybutyl-TPP + lipoamide ⇌ S-(3-Methylbutanoyl)-dihydrolipoamide + Thiamine diphosphate  (cytosol)
   Genes: 525337.3.peg.24 and 525337.3.peg.25

10. pyruvatethiamin diphosphate acetaldehydetransferase (ACLS_a)
   H+ + pyruvate + Thiamine diphosphate → CO2 + Hydroxy ethyl Thiamin diphosphate  (cytosol)
   Genes: (525337.3.peg.153 and 525337.3.peg.154) or 525337.3.peg.2151

11. 2-Acetolactate pyruvate-lyase (carboxylating) (ACLS_b), EC 2.2.1.6
   (S)-2-Acetolactate + Thiamine diphosphate ⇌ Hydroxy ethyl Thiamin diphosphate + pyruvate  (cytosol)
   Genes: 525337.3.peg.2151

12. Lipoamide synthase (LPAMS)
   S-Acetyldihydrolipoamide + Thiamine diphosphate → Hydroxy ethyl Thiamin diphosphate + lipoamide  (cytosol)
   Genes: 525337.3.peg.153 and 525337.3.peg.154

13. Isoleucine Transaminase (ILETA), EC 2.6.1.42
   2-Oxoglutarate + L-isoleucine ⇌ 3-methyl-2-oxopentanoate + L-glutamate(1-)  (cytosol)
   Genes: 525337.3.peg.2168

14. Leucine Transaminase (LEUTA), EC 2.6.1.42, 2.6.1.6, 2.6.1.67
   2-Oxoglutarate + L-leucine ⇌ 4-methyl-2-oxopentanoate + L-glutamate(1-)  (cytosol)
   Genes: 525337.3.peg.2168

15. Valine Transaminase (VALTA), EC 2.6.1.42, 2.6.1.6
   2-Oxoglutarate + L-valine ⇌ 3-methyl-2-oxobutanoate + L-glutamate(1-)  (cytosol)
   Genes: 525337.3.peg.2168

16. 2-Methylacetyl-CoA thiolase (MACCOAT), EC 2.3.1.16, 2.3.1.9
   2-methylacetoacetyl-CoA(4-) + CoA → Acetyl-CoA + Propanoyl-CoA  (cytosol)
   Genes: 525337.3.peg.707

17. 2-Oxo-4-methyl-3-carboxypentanoate decarboxylation (OMCDC), EC 1.1.1.85
   3-Carboxy-4-methyl-2-oxopentanoate + H+ → 4-methyl-2-oxopentanoate + CO2  (cytosol)